Lactobacillus_rhamnosus (ChildrenGutMicrobialGEMs): One carbon pool by folate
Organism: Lacticaseibacillus rhamnosus
8 reactions.

reaction | equation | compartment | EC | gene rule | PMID
rxn00910: 5-methyltetrahydrofolate:NADP+ oxidoreductase | NADP + 5-Methyltetrahydrofolate ⇌ H+ + NADPH + 5-10-Methylenetetrahydrofolate | cyrosol | 1.5.1.20 | - | -
rxn04954: 5-methyltetrahydrofolate:NAD+ oxidoreductase | NAD + 5-Methyltetrahydrofolate ⇌ H+ + NADH + 5-10-Methylenetetrahydrofolate | cyrosol | 1.5.1.20 | - | -
rxn00907: 5,10-methylenetetrahydrofolate:NADP+ oxidoreductase | NADP + 5-10-Methylenetetrahydrofolate ⇌ NADPH + 5-10-Methenyltetrahydrofolate | cyrosol | 1.5.1.5 | - | -
rxn01211: 5,10-Methenyltetrahydrofolate 5-hydrolase(decyclizing) | H2O + 5-10-Methenyltetrahydrofolate ⇌ H+ + 10-Formyltetrahydrofolate | cyrosol | 3.5.4.9 | - | -
rxn00690: Formate:tetrahydrofolate ligase (ADP-forming) | ATP + Formate + Tetrahydrofolate ⇌ ADP + Phosphate + 10-Formyltetrahydrofolate | cyrosol | 3.5.4.9 | - | -
rxn01653: 5-Formyltetrahydrofolate cyclo-ligase (ADP-forming) | ATP + 5-Formyltetrahydrofolate → ADP + Phosphate + 5-10-Methenyltetrahydrofolate | cyrosol | 6.3.3.2 | - | -
rxn00686: 5,6,7,8-Tetrahydrofolate:NADP+ oxidoreductase | NADP + Tetrahydrofolate ⇌ H+ + NADPH + Dihydrofolate | cyrosol | 1.5.1.3 | - | -
rxn01602: Dihydrofolate:NADP+ oxidoreductase | NADP + Dihydrofolate ⇌ H+ + NADPH + Folate | cyrosol | 1.5.1.3 | - | -